Pathway: Viral life cycle - HIV-1 - Leclercia sp. W6
KEGG pathway ley03250
Organism: Leclercia sp. W6 (Prokaryotes > Bacteria > Enterobacteria > Leclercia)
Projected from a reference pathway through KEGG orthologs, so not all of it need apply to this organism.
Class: Genetic Information Processing > Information processing in viruses

Genes:
DVA43_19880: peptidylprolyl isomerase A [K03767; EC 5.2.1.8]
